Glycerophospholipid metabolism in Holdemania filiformis
Subsystem of Holdemania filiformis VPI J1-31B-1, DSM 12042 (opencobra/cobratoolbox), a genome-scale metabolic model of Holdemania filiformis. It holds 112 reactions and 13 genes.

1. apolipoprotein N acyl transferase (APAT)
   Acetyl-CoA + H2O + 2,3,4,5-Tetrahydrodipicolinate <-> N Acetyl L 2 amino 6 oxopimelate + CoA  (cytosol)
   Genes: 545696.5.peg.2009

2. myristoyl-cardiolipin synthase (CLPNS140)
   2 Phosphatidylglycerol (ditetradecanoyl, n-C14:0) <-> cardiolipin (tetratetradecanoyl, n-C14:0) + Glycerol  (cytosol)
   Genes: 545696.5.peg.3153 or 545696.5.peg.3330

3. palmitoyl-cardiolipin synthase (CLPNS160)
   2 Phosphatidylglycerol (dihexadecanoyl, n-C16:0) <-> cardiolipin (tetrahexadecanoyl, n-C16:0) + Glycerol  (cytosol)
   Genes: 545696.5.peg.3153 or 545696.5.peg.3330

4. stearoyl-cardiolipin synthase (CLPNS180)
   2 Phosphatidylglycerol (dioctadecanoyl, n-C18:0) <-> cardiolipin (tetraoctadecanoyl, n-C18:0) + Glycerol  (cytosol)
   Genes: 545696.5.peg.3153 or 545696.5.peg.3330

5. anteisopentadecanoyl-cardiolipin synthase (CLPNSAI15)
   2 Phosphatidylglycerol (12-methyl-tetradecanoyl, anteiso-C15) <-> cardiolipin (12-methyl-tetradecanoyl, anteiso-C15) + Glycerol  (cytosol)
   Genes: 545696.5.peg.3153 or 545696.5.peg.3330

6. anteisoheptadecanoyl-cardiolipin synthase (CLPNSAI17)
   2 Phosphatidylglycerol (14-methyl-hexadecanoyl, anteiso-C17) <-> cardiolipin (14-methyl-hexadecanoyl, anteiso-C17) + Glycerol  (cytosol)
   Genes: 545696.5.peg.3153 or 545696.5.peg.3330

7. isotetradecanoyl-cardiolipin synthase (CLPNSI14)
   2 Phosphatidylglycerol (12-methyltridecanoyl, iso-C14) <-> cardiolipin (12-methyl-tridecanoyl, iso-C14) + Glycerol  (cytosol)
   Genes: 545696.5.peg.3153 or 545696.5.peg.3330

8. isopentadecanoyl-cardiolipin synthase (CLPNSI15)
   2 Phosphatidylglycerol (13-methyltetradecanoyl, iso-C15) <-> cardiolipin (13-methyl-tetradecanoyl, iso-C15) + Glycerol  (cytosol)
   Genes: 545696.5.peg.3153 or 545696.5.peg.3330

9. isohexadecanoyl-cardiolipin synthase (CLPNSI16)
   2 Phosphatidylglycerol (14-methylpentadecanoyl, iso-C16) <-> cardiolipin (14-methyl-pentadecanoyl, iso-C16) + Glycerol  (cytosol)
   Genes: 545696.5.peg.3153 or 545696.5.peg.3330

10. isoheptadecanoyl-cardiolipin synthase (CLPNSI17)
   2 Phosphatidylglycerol (15-methyl-hexadecanoyl, iso-C17) <-> cardiolipin (15-methyl-hexadecanoyl, iso-C17) + Glycerol  (cytosol)
   Genes: 545696.5.peg.3153 or 545696.5.peg.3330

11. Glycerol dehydrogenase (GLYCDx), EC 1.1.1.6
   Glycerol + NAD+ -> glycerone + H+ + NADH  (cytosol)
   Genes: 545696.5.peg.1582

12. Glycerol Kinase (GLYK), EC 2.7.1.30
   ATP + Glycerol -> ADP + Glycerol 3-phosphate + H+  (cytosol)
   Genes: 545696.5.peg.2696

13. glycerol-3-phosphate acyltransferase (C12:0) (G3PAT120), EC 2.3.1.15
   Dodecanoyl-ACP (n-C12:0ACP) + Glycerol 3-phosphate -> 1-acyl-sn-glycerol 3-phosphate(2-) + acyl carrier protein  (cytosol)
   Genes: 545696.5.peg.1246

14. Lysophospholipase L1 (2-acylglycerophosphotidate, n-C12:0) (LPLIPAL1A120)
   1-acyl-sn-glycerol 3-phosphate(2-) + H2O -> laurate + Glycerol 3-phosphate + H+  (cytosol)
   Genes: 545696.5.peg.1273

15. glycerol-3-phosphate acyltransferase (C14:0) (G3PAT140), EC 2.3.1.15
   Glycerol 3-phosphate + Myristoyl-ACP (n-C14:0ACP) -> 1-tetradecanoyl-sn-glycerol 3-phosphate + acyl carrier protein  (cytosol)
   Genes: 545696.5.peg.1246

16. Lysophospholipase L1 (2-acylglycerophosphotidate, n-C14:0) (LPLIPAL1A140)
   1-tetradecanoyl-sn-glycerol 3-phosphate + H2O -> Glycerol 3-phosphate + H+ + tetradecanoate (n-C14:0)  (cytosol)
   Genes: 545696.5.peg.1273

17. glycerol-3-phosphate acyltransferase (C14:1) (G3PAT141), EC 2.3.1.15
   Glycerol 3-phosphate + cis-tetradec-7-enoyl-[acyl-carrier protein] (n-C14:1) -> 1-tetradec-7-enoyl-sn-glycerol 3-phosphate + acyl carrier protein  (cytosol)
   Genes: 545696.5.peg.1246

18. Lysophospholipase L1 (2-acylglycerophosphotidate, n-C14:1) (LPLIPAL1A141)
   1-tetradec-7-enoyl-sn-glycerol 3-phosphate + H2O -> Glycerol 3-phosphate + H+ + tetradecenoate (n-C14:1)  (cytosol)
   Genes: 545696.5.peg.1273

19. glycerol-3-phosphate acyltransferase (C16:0) (G3PAT160), EC 2.3.1.15
   Glycerol 3-phosphate + Palmitoyl-ACP (n-C16:0ACP) -> 1-hexadecanoyl-sn-glycerol 3-phosphate + acyl carrier protein  (cytosol)
   Genes: 545696.5.peg.1246

20. Lysophospholipase L1 (2-acylglycerophosphotidate, n-C16:0) (LPLIPAL1A160)
   1-hexadecanoyl-sn-glycerol 3-phosphate + H2O -> Glycerol 3-phosphate + H+ + Hexadecanoate (n-C16:0)  (cytosol)
   Genes: 545696.5.peg.1273

21. glycerol-3-phosphate acyltransferase (C16:1) (G3PAT161), EC 2.3.1.15
   Glycerol 3-phosphate + cis-hexadec-9-enoyl-[acyl-carrier protein] (n-C16:1) -> 1-hexadec-9-enoyl-sn-glycerol 3-phosphate + acyl carrier protein  (cytosol)
   Genes: 545696.5.peg.1246

22. Lysophospholipase L1 (2-acylglycerophosphotidate, n-C16:1) (LPLIPAL1A161)
   1-hexadec-9-enoyl-sn-glycerol 3-phosphate + H2O -> Glycerol 3-phosphate + H+ + Hexadecenoate (n-C16:1)  (cytosol)
   Genes: 545696.5.peg.1273

23. glycerol-3-phosphate acyltransferase (C18:0) (G3PAT180), EC 2.3.1.15
   Glycerol 3-phosphate + Octadecanoyl-ACP (n-C18:0ACP) -> 1-octadecanoyl-sn-glycerol 3-phosphate + acyl carrier protein  (cytosol)
   Genes: 545696.5.peg.1246

24. Lysophospholipase L1 (2-acylglycerophosphotidate, n-C18:0) (LPLIPAL1A180)
   1-octadecanoyl-sn-glycerol 3-phosphate + H2O -> Glycerol 3-phosphate + H+ + octadecanoate (n-C18:0)  (cytosol)
   Genes: 545696.5.peg.1273

25. glycerol-3-phosphate acyltransferase (C18:1) (G3PAT181), EC 2.3.1.15
   Glycerol 3-phosphate + cis-octadec-11-enoyl-[acyl-carrier protein] (n-C18:1) -> 1-octadec-11-enoyl-sn-glycerol 3-phosphate + acyl carrier protein  (cytosol)
   Genes: 545696.5.peg.1246

26. Lysophospholipase L1 (2-acylglycerophosphotidate, n-C18:1) (LPLIPAL1A181)
   1-octadec-11-enoyl-sn-glycerol 3-phosphate + H2O -> Glycerol 3-phosphate + H+ + octadecenoate (n-C18:1)  (cytosol)
   Genes: 545696.5.peg.1273

27. anteisopentadecanoyl-glycerol-3-phosphate O-acyltransferase (G3PATAI15)
   fa4coa,Anteiso-C15:0 CoA Anteisopentadecanoyl-CoA + Glycerol 3-phosphate + H+ -> 1-anteisopentadecanoyl-sn-glycerol 3-phosphate (12-methyl-tetradecanoyl, anteiso-C15) + CoA  (cytosol)
   Genes: 545696.5.peg.1246

28. anteisoheptadecanoyl-glycerol-3-phosphate O-acyltransferase (G3PATAI17)
   fa12coa,Anteiso-C17:0 CoA Anteisoheptadecanoyl-CoA + Glycerol 3-phosphate -> 1-anteisoheptadecanoyl-sn-glycerol 3-phosphate (14-methyl-hexadecanoyl, anteiso-C17) + CoA  (cytosol)
   Genes: 545696.5.peg.1246

29. isotetradecanoyl-glycerol-3-phosphate O-acyltransferase (G3PATI14)
   Glycerol 3-phosphate + H+ + fa1coa,Iso-C14:0 CoA Isotetradecanoyl-CoA -> 1-isotetradecanoyl-sn-glycerol 3-phosphate (12-methyl-tridecanoyl, iso-C14) + CoA  (cytosol)
   Genes: 545696.5.peg.1246

30. isopentadecanoyl-glycerol-3-phosphate O-acyltransferase (G3PATI15)
   Glycerol 3-phosphate + H+ + fa3coa,Iso-C15:0 CoA Isopentadecanoyl-CoA -> 1-isopentadecanoyl-sn-glycerol 3-phosphate (13-methyl-tetradecanoyl, iso-C15) + CoA  (cytosol)
   Genes: 545696.5.peg.1246

31. isohexadecanoyl-glycerol-3-phosphate O-acyltransferase (G3PATI16)
   Glycerol 3-phosphate + H+ + fa6coa,Iso-C16:0 CoA Isohexadecanoyl-CoA -> 1-isohexadecanoyl-sn-glycerol 3-phosphate (14-methyl-pentadecanoyl, iso-C16) + CoA  (cytosol)
   Genes: 545696.5.peg.1246

32. isoheptadecanoyl-glycerol-3-phosphate O-acyltransferase (G3PATI17)
   Glycerol 3-phosphate + fa11coa, Iso-C17:0 CoA Isoheptadecanoyl-CoA -> 1-isoheptadecanoyl-sn-glycerol 3-phosphate (15-methyl-hexadecanoyl, iso-C17) + CoA  (cytosol)
   Genes: 545696.5.peg.1246

33. glycerol-3-phosphate cytidylyltransferase (G3PCT), EC 2.7.7.39
   CTP + Glycerol 3-phosphate + H+ -> CDPglycerol + Diphosphate  (cytosol)
   Genes: 545696.5.peg.1270

34. Glycerol-3-Phosphate Dehydrogenase (NAD) (G3PD1), EC 1.1.1.8, 1.1.1.94
   Glycerol 3-phosphate + NAD+ <-> Dihydroxyacetone phosphate + H+ + NADH  (cytosol)
   Genes: 545696.5.peg.3117

35. glycerol-3-phosphate dehydrogenase (NADP) (G3PD2), EC 1.1.1.94
   Glycerol 3-phosphate + NADP+ <-> Dihydroxyacetone phosphate + H+ + NADPH  (cytosol)
   Genes: 545696.5.peg.3117

36. Phosphatidylglycerol synthase (n-C12:0) (PGSA120), EC 2.7.8.5
   CDP-1,2-didodecanoylglycerol + Glycerol 3-phosphate -> CMP + H+ + Phosphatidylglycerophosphate (didodecanoyl, n-C12:0)  (cytosol)
   Genes: 545696.5.peg.3022

37. Phosphatidylglycerol synthase (n-C14:0) (PGSA140)
   CDP-1,2-ditetradecanoylglycerol + Glycerol 3-phosphate -> CMP + H+ + Phosphatidylglycerophosphate (ditetradecanoyl, n-C14:0)  (cytosol)
   Genes: 545696.5.peg.3022

38. Phosphatidylglycerol synthase (n-C14:1) (PGSA141)
   CDP-1,2-ditetradec-7-enoylglycerol + Glycerol 3-phosphate -> CMP + H+ + Phosphatidylglycerophosphate (ditetradec-7-enoyl, n-C14:1)  (cytosol)
   Genes: 545696.5.peg.3022

39. Phosphatidylglycerol synthase (n-C16:0) (PGSA160), EC 2.7.8.5
   CDP-1,2-dihexadecanoylglycerol + Glycerol 3-phosphate -> CMP + H+ + Phosphatidylglycerophosphate (dihexadecanoyl, n-C16:0)  (cytosol)
   Genes: 545696.5.peg.3022

40. Phosphatidylglycerol synthase (n-C16:1) (PGSA161), EC 2.7.8.5
   CDP-1,2-dihexadec-9-enoylglycerol + Glycerol 3-phosphate -> CMP + H+ + Phosphatidylglycerophosphate (dihexadec-9-enoyl, n-C16:1)  (cytosol)
   Genes: 545696.5.peg.3022

41. Phosphatidylglycerol synthase (n-C18:0) (PGSA180), EC 2.7.8.5
   CDP-1,2-dioctadecanoylglycerol + Glycerol 3-phosphate -> CMP + H+ + Phosphatidylglycerophosphate (dioctadecanoyl, n-C18:0)  (cytosol)
   Genes: 545696.5.peg.3022

42. Phosphatidylglycerol synthase (n-C18:1) (PGSA181), EC 2.7.8.5
   CDP-1,2-dioctadec-11-enoylglycerol + Glycerol 3-phosphate -> CMP + H+ + Phosphatidylglycerophosphate (dioctadec-11-enoyl, n-C18:1)  (cytosol)
   Genes: 545696.5.peg.3022

43. anteisopentadecanoyl-CDPdiacylglycerolsn-glycerol-3-phosphate 3-phosphatidyltransferase (PGSAAI15)
   CDP-1,2-dianteisopentadecanoylglycerol (12-methyl-tetradecanoyl, anteiso-C15) + Glycerol 3-phosphate -> CMP + H+ + Phosphatidylglycerophosphate (12-methyl-tetradecanoyl, anteiso-C15)  (cytosol)
   Genes: 545696.5.peg.3022

44. anteisoheptadecanoyl-CDPdiacylglycerolsn-glycerol-3-phosphate 3-phosphatidyltransferase (PGSAAI17)
   CDP-1,2-dianteisoheptadecanoylglycerol (14-methyl-hexadecanoyl, anteiso-C17) + Glycerol 3-phosphate -> CMP + H+ + Phosphatidylglycerophosphate (14-methyl-hexadecanoyl, anteiso-C17)  (cytosol)
   Genes: 545696.5.peg.3022

45. isotetradecanoyl-CDPdiacylglycerolsn-glycerol-3-phosphate 3-phosphatidyltransferase (PGSAI14)
   CDP-1,2-diisotetradecanoylglycerol (12-methyl-tridecanoyl, iso-C14) + Glycerol 3-phosphate -> CMP + H+ + Phosphatidylglycerophosphate (12-methyltridecanoyl, iso-C14)  (cytosol)
   Genes: 545696.5.peg.3022

46. isopentadecanoyl-CDPdiacylglycerolsn-glycerol-3-phosphate 3-phosphatidyltransferase (PGSAI15)
   CDP-1,2-diisopentadecanoylglycerol (13-methyl-tetradecanoyl, iso-C15) + Glycerol 3-phosphate -> CMP + H+ + Phosphatidylglycerophosphate (13-methyltetradecanoyl, iso-C15)  (cytosol)
   Genes: 545696.5.peg.3022

47. isohexadecanoyl-CDPdiacylglycerolsn-glycerol-3-phosphate 3-phosphatidyltransferase (PGSAI16)
   CDP-1,2-diisohexadecanoylglycerol (14-methyl-pentadecanoyl, iso-C16) + Glycerol 3-phosphate -> CMP + H+ + Phosphatidylglycerophosphate (14-methylpentadecanoyl, iso-C16)  (cytosol)
   Genes: 545696.5.peg.3022

48. isoheptadecanoyl-CDPdiacylglycerolsn-glycerol-3-phosphate 3-phosphatidyltransferase (PGSAI17)
   CDP-1,2-diisoheptadecanoylglycerol (15-methyl-hexadecanoyl, iso-C17) + Glycerol 3-phosphate -> CMP + H+ + Phosphatidylglycerophosphate (15-methyl-hexadecanoyl, iso-C17)  (cytosol)
   Genes: 545696.5.peg.3022

49. diacylglycerol kinase (n-C12:0) (DAGK120)
   1,2-Diacyl-sn-glycerol (didodecanoyl, n-C12:0) + ATP -> ADP + H+ + 1,2-didodecanoyl-sn-glycerol 3-phosphate  (cytosol)
   Genes: 545696.5.peg.2929

50. CDP-diacylglycerol synthetase (n-C12:0) (DASYN120), EC 2.7.7.41
   CTP + H+ + 1,2-didodecanoyl-sn-glycerol 3-phosphate -> CDP-1,2-didodecanoylglycerol + Diphosphate  (cytosol)
   Genes: 545696.5.peg.2504

51. diacylglycerol kinase (n-C14:0) (DAGK140)
   1,2-Diacyl-sn-glycerol (ditetradecanoyl, n-C14:0) + ATP -> ADP + H+ + 1,2-ditetradecanoyl-sn-glycerol 3-phosphate  (cytosol)
   Genes: 545696.5.peg.2929

52. CDP-diacylglycerol synthetase (n-C14:0) (DASYN140), EC 2.7.7.41
   CTP + H+ + 1,2-ditetradecanoyl-sn-glycerol 3-phosphate -> CDP-1,2-ditetradecanoylglycerol + Diphosphate  (cytosol)
   Genes: 545696.5.peg.2504

53. diacylglycerol kinase (n-C14:1) (DAGK141)
   1,2-Diacyl-sn-glycerol (ditetradec-7-enoyl, n-C14:1) + ATP -> ADP + H+ + 1,2-ditetradec-7-enoyl-sn-glycerol 3-phosphate  (cytosol)
   Genes: 545696.5.peg.2929

54. CDP-diacylglycerol synthetase (n-C14:1) (DASYN141), EC 2.7.7.41
   CTP + H+ + 1,2-ditetradec-7-enoyl-sn-glycerol 3-phosphate -> CDP-1,2-ditetradec-7-enoylglycerol + Diphosphate  (cytosol)
   Genes: 545696.5.peg.2504

55. diacylglycerol kinase (n-C16:0) (DAGK160), EC 2.7.1.107
   1,2-Diacyl-sn-glycerol (dihexadecanoyl, n-C16:0) + ATP -> ADP + H+ + 1,2-dihexadecanoyl-sn-glycerol 3-phosphate  (cytosol)
   Genes: 545696.5.peg.2929

56. CDP-diacylglycerol synthetase (n-C16:0) (DASYN160), EC 2.7.7.41
   CTP + H+ + 1,2-dihexadecanoyl-sn-glycerol 3-phosphate -> CDP-1,2-dihexadecanoylglycerol + Diphosphate  (cytosol)
   Genes: 545696.5.peg.2504

57. diacylglycerol kinase (n-C16:1) (DAGK161)
   1,2-Diacyl-sn-glycerol (dihexadec-9-enoyl, n-C16:1) + ATP -> ADP + H+ + 1,2-dihexadec-9-enoyl-sn-glycerol 3-phosphate  (cytosol)
   Genes: 545696.5.peg.2929

58. CDP-diacylglycerol synthetase (n-C16:1) (DASYN161), EC 2.7.7.41
   CTP + H+ + 1,2-dihexadec-9-enoyl-sn-glycerol 3-phosphate -> CDP-1,2-dihexadec-9-enoylglycerol + Diphosphate  (cytosol)
   Genes: 545696.5.peg.2504

59. diacylglycerol kinase (n-C18:0) (DAGK180)
   1,2-Diacyl-sn-glycerol (dioctadecanoyl, n-C18:0) + ATP -> ADP + H+ + 1,2-dioctadecanoyl-sn-glycerol 3-phosphate  (cytosol)
   Genes: 545696.5.peg.2929

60. CDP-diacylglycerol synthetase (n-C18:0) (DASYN180), EC 2.7.7.41
   CTP + H+ + 1,2-dioctadecanoyl-sn-glycerol 3-phosphate -> CDP-1,2-dioctadecanoylglycerol + Diphosphate  (cytosol)
   Genes: 545696.5.peg.2504

61. diacylglycerol kinase (n-C18:1) (DAGK181)
   1,2-Diacyl-sn-glycerol (dioctadec-11-enoyl, n-C18:1) + ATP -> ADP + H+ + 1,2-dioctadec-11-enoyl-sn-glycerol 3-phosphate  (cytosol)
   Genes: 545696.5.peg.2929

62. CDP-diacylglycerol synthetase (n-C18:1) (DASYN181), EC 2.7.7.41
   CTP + H+ + 1,2-dioctadec-11-enoyl-sn-glycerol 3-phosphate -> CDP-1,2-dioctadec-11-enoylglycerol + Diphosphate  (cytosol)
   Genes: 545696.5.peg.2504

63. Glycerophosphodiester Phosphodiesterase (Glycerophosphocholine) (GPDDA1), EC 3.1.4.2, 3.1.4.46
   sn-Glycero-3-phosphocholine + H2O -> Choline + Glycerol 3-phosphate + H+  (cytosol)
   Genes: 545696.5.peg.3446

64. anteisoheptadecanoyl-Diacylglycerol kinase (IAHDGK)
   1,2-Dianteisoheptadecanoyl-sn-glycerol + ATP -> ADP + H+ + 1,2-dianteisoheptadecanoyl-sn-glycerol 3-phosphate (14-methyl-hexadecanoyl, anteiso-C17)  (cytosol)
   Genes: 545696.5.peg.2929

65. anteisoheptadecanoyl-phosphatidate cytidylyltransferase (DASYNAI17)
   CTP + H+ + 1,2-dianteisoheptadecanoyl-sn-glycerol 3-phosphate (14-methyl-hexadecanoyl, anteiso-C17) -> CDP-1,2-dianteisoheptadecanoylglycerol (14-methyl-hexadecanoyl, anteiso-C17) + Diphosphate  (cytosol)
   Genes: 545696.5.peg.2504

66. anteisopentadecanoyl-Diacylglycerol kinase (IAPDGK)
   1,2-Dianteisopentadecanoyl-sn-glycerol + ATP -> ADP + H+ + 1,2-dianteisopentadecanoyl-sn-glycerol 3-phosphate (12-methyl-tetradecanoyl, anteiso-C15)  (cytosol)
   Genes: 545696.5.peg.2929

67. anteisopentadecanoyl-phosphatidate cytidylyltransferase (DASYNAI15)
   CTP + H+ + 1,2-dianteisopentadecanoyl-sn-glycerol 3-phosphate (12-methyl-tetradecanoyl, anteiso-C15) -> CDP-1,2-dianteisopentadecanoylglycerol (12-methyl-tetradecanoyl, anteiso-C15) + Diphosphate  (cytosol)
   Genes: 545696.5.peg.2504

68. isoheptadecanoyl-Diacylglycerol kinase (IHDGK)
   1,2-Diisoheptadecanoyl-sn-glycerol + ATP -> ADP + H+ + 1,2-diisoheptadecanoyl-sn-glycerol 3-phosphate (15-methyl-hexadecanoyl, iso-C17)  (cytosol)
   Genes: 545696.5.peg.2929

69. isoheptadecanoyl-phosphatidate cytidylyltransferase (DASYNI17)
   CTP + H+ + 1,2-diisoheptadecanoyl-sn-glycerol 3-phosphate (15-methyl-hexadecanoyl, iso-C17) -> CDP-1,2-diisoheptadecanoylglycerol (15-methyl-hexadecanoyl, iso-C17) + Diphosphate  (cytosol)
   Genes: 545696.5.peg.2504

70. isohexadecanoyl-Diacylglycerol kinase (IHXDGK)
   1,2-Diisohexadecanoyl-sn-glycerol + ATP -> ADP + H+ + 1,2-diisohexadecanoyl-sn-glycerol 3-phosphate (14-methyl-pentadecanoyl, iso-C16)  (cytosol)
   Genes: 545696.5.peg.2929

71. isohexadecanoyl-phosphatidate cytidylyltransferase (DASYNI16)
   CTP + H+ + 1,2-diisohexadecanoyl-sn-glycerol 3-phosphate (14-methyl-pentadecanoyl, iso-C16) -> CDP-1,2-diisohexadecanoylglycerol (14-methyl-pentadecanoyl, iso-C16) + Diphosphate  (cytosol)
   Genes: 545696.5.peg.2504

72. isopentadecanoyl-Diacylglycerol kinase (IPDGK)
   1,2-Diisopentadecanoyl-sn-glycerol + ATP -> ADP + H+ + 1,2-diisopentadecanoyl-sn-glycerol 3-phosphate (13-methyl-tetradecanoyl, iso-C15)  (cytosol)
   Genes: 545696.5.peg.2929

73. isopentadecanoyl-phosphatidate cytidylyltransferase (DASYNI15)
   CTP + H+ + 1,2-diisopentadecanoyl-sn-glycerol 3-phosphate (13-methyl-tetradecanoyl, iso-C15) -> CDP-1,2-diisopentadecanoylglycerol (13-methyl-tetradecanoyl, iso-C15) + Diphosphate  (cytosol)
   Genes: 545696.5.peg.2504

74. isotetradecanoyl-Diacylglycerol kinase (ITDGK)
   1,2-Diisotetradecanoyl-sn-glycerol + ATP -> ADP + H+ + 1,2-diisotetradecanoyl-sn-glycerol 3-phosphate (12-methyl-tridecanoyl, iso-C14)  (cytosol)
   Genes: 545696.5.peg.2929

75. isotetradecanoyl-phosphatidate cytidylyltransferase (DASYNI14)
   CTP + H+ + 1,2-diisotetradecanoyl-sn-glycerol 3-phosphate (12-methyl-tridecanoyl, iso-C14) -> CDP-1,2-diisotetradecanoylglycerol (12-methyl-tridecanoyl, iso-C14) + Diphosphate  (cytosol)
   Genes: 545696.5.peg.2504

76. Lysophospholipase L1 (2-acylglycerophosphoethanolamine, n-C12:0) (LPLIPAL1E120)
   1-Acyl-sn-glycero-3-phosphoethanolamine (n-C12:0) + H2O -> laurate + sn-Glycero-3-phosphoethanolamine + H+  (cytosol)
   Genes: 545696.5.peg.1273

77. Glycerophosphodiester phosphodiesterase (Glycerophosphoethanolamine) (GPDDA2), EC 3.1.4.2, 3.1.4.46
   sn-Glycero-3-phosphoethanolamine + H2O -> Ethanolamine + Glycerol 3-phosphate + H+  (cytosol)
   Genes: 545696.5.peg.3446

78. Lysophospholipase L1 (2-acylglycerophosphoethanolamine, n-C14:0) (LPLIPAL1E140)
   1-Acyl-sn-glycero-3-phosphoethanolamine (n-C14:0) + H2O -> sn-Glycero-3-phosphoethanolamine + H+ + tetradecanoate (n-C14:0)  (cytosol)
   Genes: 545696.5.peg.1273

79. Lysophospholipase L1 (2-acylglycerophosphoethanolamine, n-C14:1) (LPLIPAL1E141)
   1-Acyl-sn-glycero-3-phosphoethanolamine (n-C14:1) + H2O -> sn-Glycero-3-phosphoethanolamine + H+ + tetradecenoate (n-C14:1)  (cytosol)
   Genes: 545696.5.peg.1273

80. Lysophospholipase L1 (2-acylglycerophosphoethanolamine, n-C16:0) (LPLIPAL1E160)
   1-Acyl-sn-glycero-3-phosphoethanolamine (n-C16:0) + H2O -> sn-Glycero-3-phosphoethanolamine + H+ + Hexadecanoate (n-C16:0)  (cytosol)
   Genes: 545696.5.peg.1273

81. Lysophospholipase L1 (2-acylglycerophosphoethanolamine, n-C16:1) (LPLIPAL1E161)
   1-Acyl-sn-glycero-3-phosphoethanolamine (n-C16:1) + H2O -> sn-Glycero-3-phosphoethanolamine + H+ + Hexadecenoate (n-C16:1)  (cytosol)
   Genes: 545696.5.peg.1273

82. Lysophospholipase L1 (2-acylglycerophosphoethanolamine, n-C18:0) (LPLIPAL1E180)
   1-Acyl-sn-glycero-3-phosphoethanolamine (n-C18:0) + H2O -> sn-Glycero-3-phosphoethanolamine + H+ + octadecanoate (n-C18:0)  (cytosol)
   Genes: 545696.5.peg.1273

83. Lysophospholipase L1 (2-acylglycerophosphoethanolamine, n-C18:1) (LPLIPAL1E181)
   1-Acyl-sn-glycero-3-phosphoethanolamine (n-C18:1) + H2O -> sn-Glycero-3-phosphoethanolamine + H+ + octadecenoate (n-C18:1)  (cytosol)
   Genes: 545696.5.peg.1273

84. Lysophospholipase L1 (2-acylglycerophosphoglycerol, n-C12:0) (LPLIPAL1G120)
   1-Acyl-sn-glycero-3-phosphoglycerol (n-C12:0) + H2O -> laurate + Glycerophosphoglycerol + H+  (cytosol)
   Genes: 545696.5.peg.1273

85. Glycerophosphodiester phosphodiesterase (Glycerophosphoglycerol) (GPDDA4), EC 3.1.4.46
   Glycerophosphoglycerol + H2O -> Glycerol 3-phosphate + Glycerol + H+  (cytosol)
   Genes: 545696.5.peg.3446

86. Lysophospholipase L1 (2-acylglycerophosphoglycerol, n-C14:0) (LPLIPAL1G140)
   1-Acyl-sn-glycero-3-phosphoglycerol (n-C14:0) + H2O -> Glycerophosphoglycerol + H+ + tetradecanoate (n-C14:0)  (cytosol)
   Genes: 545696.5.peg.1273

87. Lysophospholipase L1 (2-acylglycerophosphoglycerol, n-C14:1) (LPLIPAL1G141)
   1-Acyl-sn-glycero-3-phosphoglycerol (n-C14:1) + H2O -> Glycerophosphoglycerol + H+ + tetradecenoate (n-C14:1)  (cytosol)
   Genes: 545696.5.peg.1273

88. Lysophospholipase L1 (2-acylglycerophosphoglycerol, n-C16:0) (LPLIPAL1G160)
   1-Acyl-sn-glycero-3-phosphoglycerol (n-C16:0) + H2O -> Glycerophosphoglycerol + H+ + Hexadecanoate (n-C16:0)  (cytosol)
   Genes: 545696.5.peg.1273

89. Lysophospholipase L1 (2-acylglycerophosphoglycerol, n-C16:1) (LPLIPAL1G161)
   1-Acyl-sn-glycero-3-phosphoglycerol (n-C16:1) + H2O -> Glycerophosphoglycerol + H+ + Hexadecenoate (n-C16:1)  (cytosol)
   Genes: 545696.5.peg.1273

90. Lysophospholipase L1 (2-acylglycerophosphoglycerol, n-C18:0) (LPLIPAL1G180)
   1-Acyl-sn-glycero-3-phosphoglycerol (n-C18:0) + H2O -> Glycerophosphoglycerol + H+ + octadecanoate (n-C18:0)  (cytosol)
   Genes: 545696.5.peg.1273

91. Lysophospholipase L1 (2-acylglycerophosphoglycerol, n-C18:1) (LPLIPAL1G181)
   1-Acyl-sn-glycero-3-phosphoglycerol (n-C18:1) + H2O -> Glycerophosphoglycerol + H+ + octadecenoate (n-C18:1)  (cytosol)
   Genes: 545696.5.peg.1273

92. Lysophospholipase L2 (2-acylglycerophosphotidate, n-C12:0) (LPLIPAL2A120), EC 3.1.1.5
   2-dodecanoyl-sn-glycerol 3-phosphate + H2O -> laurate + Glycerol 3-phosphate + 2 H+  (cytosol)
   Genes: 545696.5.peg.1273

93. Lysophospholipase L2 (2-acylglycerophosphotidate, n-C14:0) (LPLIPAL2A140), EC 3.1.1.5
   2-tetradecanoyl-sn-glycerol 3-phosphate + H2O -> Glycerol 3-phosphate + 2 H+ + tetradecanoate (n-C14:0)  (cytosol)
   Genes: 545696.5.peg.1273

94. Lysophospholipase L2 (2-acylglycerophosphotidate, n-C14:1) (LPLIPAL2A141), EC 3.1.1.5
   2-tetradec-7-enoyl-sn-glycerol 3-phosphate + H2O -> Glycerol 3-phosphate + 2 H+ + tetradecenoate (n-C14:1)  (cytosol)
   Genes: 545696.5.peg.1273

95. Lysophospholipase L2 (2-acylglycerophosphotidate, n-C16:0) (LPLIPAL2A160), EC 3.1.1.5
   2-hexadecanoyl-sn-glycerol 3-phosphate + H2O -> Glycerol 3-phosphate + 2 H+ + Hexadecanoate (n-C16:0)  (cytosol)
   Genes: 545696.5.peg.1273

96. Lysophospholipase L2 (2-acylglycerophosphotidate, n-C16:1) (LPLIPAL2A161)
   2-hexadec-9-enoyl-sn-glycerol 3-phosphate + H2O -> Glycerol 3-phosphate + 2 H+ + Hexadecenoate (n-C16:1)  (cytosol)
   Genes: 545696.5.peg.1273

97. Lysophospholipase L2 (2-acylglycerophosphotidate, n-C18:0) (LPLIPAL2A180), EC 3.1.1.5
   2-octadecanoyl-sn-glycerol 3-phosphate + H2O -> Glycerol 3-phosphate + 2 H+ + octadecanoate (n-C18:0)  (cytosol)
   Genes: 545696.5.peg.1273

98. Lysophospholipase L2 (2-acylglycerophosphotidate, n-C18:1) (LPLIPAL2A181)
   2-octadec-11-enoyl-sn-glycerol 3-phosphate + H2O -> Glycerol 3-phosphate + 2 H+ + octadecenoate (n-C18:1)  (cytosol)
   Genes: 545696.5.peg.1273

99. Lysophospholipase L2 (2-acylglycerophosphoethanolamine, n-C12:0) (LPLIPAL2E120)
   2-Acyl-sn-glycero-3-phosphoethanolamine (n-C12:0) + H2O -> laurate + sn-Glycero-3-phosphoethanolamine + H+  (cytosol)
   Genes: 545696.5.peg.1273

100. Lysophospholipase L2 (2-acylglycerophosphoethanolamine, n-C14:0) (LPLIPAL2E140)
   2-Acyl-sn-glycero-3-phosphoethanolamine (n-C14:0) + H2O -> sn-Glycero-3-phosphoethanolamine + H+ + tetradecanoate (n-C14:0)  (cytosol)
   Genes: 545696.5.peg.1273

101. Lysophospholipase L2 (2-acylglycerophosphoethanolamine, n-C14:1) (LPLIPAL2E141)
   2-Acyl-sn-glycero-3-phosphoethanolamine (n-C14:1) + H2O -> sn-Glycero-3-phosphoethanolamine + H+ + tetradecenoate (n-C14:1)  (cytosol)
   Genes: 545696.5.peg.1273

102. Lysophospholipase L2 (2-acylglycerophosphoethanolamine, n-C16:0) (LPLIPAL2E160), EC 3.1.1.5
   2-Acyl-sn-glycero-3-phosphoethanolamine (n-C16:0) + H2O -> sn-Glycero-3-phosphoethanolamine + H+ + Hexadecanoate (n-C16:0)  (cytosol)
   Genes: 545696.5.peg.1273

103. Lysophospholipase L2 (2-acylglycerophosphoethanolamine, n-C16:1) (LPLIPAL2E161)
   2-Acyl-sn-glycero-3-phosphoethanolamine (n-C16:1) + H2O -> sn-Glycero-3-phosphoethanolamine + H+ + Hexadecenoate (n-C16:1)  (cytosol)
   Genes: 545696.5.peg.1273

104. Lysophospholipase L2 (2-acylglycerophosphoethanolamine, n-C18:0) (LPLIPAL2E180), EC 3.1.1.5
   2-Acyl-sn-glycero-3-phosphoethanolamine (n-C18:0) + H2O -> sn-Glycero-3-phosphoethanolamine + H+ + octadecanoate (n-C18:0)  (cytosol)
   Genes: 545696.5.peg.1273

105. Lysophospholipase L2 (2-acylglycerophosphoethanolamine, n-C18:1) (LPLIPAL2E181)
   2-Acyl-sn-glycero-3-phosphoethanolamine (n-C18:1) + H2O -> sn-Glycero-3-phosphoethanolamine + H+ + octadecenoate (n-C18:1)  (cytosol)
   Genes: 545696.5.peg.1273

106. Lysophospholipase L2 (2-acylglycerophosphoglycerol, n-C12:0) (LPLIPAL2G120)
   2-Acyl-sn-glycero-3-phosphoglycerol (n-C12:0) + H2O -> laurate + Glycerophosphoglycerol + H+  (cytosol)
   Genes: 545696.5.peg.1273

107. Lysophospholipase L2 (2-acylglycerophosphoglycerol, n-C14:0) (LPLIPAL2G140)
   2-Acyl-sn-glycero-3-phosphoglycerol (n-C14:0) + H2O -> Glycerophosphoglycerol + H+ + tetradecanoate (n-C14:0)  (cytosol)
   Genes: 545696.5.peg.1273

108. Lysophospholipase L2 (2-acylglycerophosphoglycerol, n-C14:1) (LPLIPAL2G141)
   2-Acyl-sn-glycero-3-phosphoglycerol (n-C14:1) + H2O -> Glycerophosphoglycerol + H+ + tetradecenoate (n-C14:1)  (cytosol)
   Genes: 545696.5.peg.1273

109. Lysophospholipase L2 (2-acylglycerophosphoglycerol, n-C16:0) (LPLIPAL2G160)
   2-Acyl-sn-glycero-3-phosphoglycerol (n-C16:0) + H2O -> Glycerophosphoglycerol + H+ + Hexadecanoate (n-C16:0)  (cytosol)
   Genes: 545696.5.peg.1273

110. Lysophospholipase L2 (2-acylglycerophosphoglycerol, n-C16:1) (LPLIPAL2G161)
   2-Acyl-sn-glycero-3-phosphoglycerol (n-C16:1) + H2O -> Glycerophosphoglycerol + H+ + Hexadecenoate (n-C16:1)  (cytosol)
   Genes: 545696.5.peg.1273

111. Lysophospholipase L2 (2-acylglycerophosphoglycerol, n-C18:0) (LPLIPAL2G180)
   2-Acyl-sn-glycero-3-phosphoglycerol (n-C18:0) + H2O -> Glycerophosphoglycerol + H+ + octadecanoate (n-C18:0)  (cytosol)
   Genes: 545696.5.peg.1273

112. Lysophospholipase L2 (2-acylglycerophosphoglycerol, n-C18:1) (LPLIPAL2G181)
   2-Acyl-sn-glycero-3-phosphoglycerol (n-C18:1) + H2O -> Glycerophosphoglycerol + H+ + octadecenoate (n-C18:1)  (cytosol)
   Genes: 545696.5.peg.1273

Genes: 545696.5.peg.2009, 545696.5.peg.3153, 545696.5.peg.3330, 545696.5.peg.2929, 545696.5.peg.2504, 545696.5.peg.1246, 545696.5.peg.1270, 545696.5.peg.3117, 545696.5.peg.1582, 545696.5.peg.2696, 545696.5.peg.3446, 545696.5.peg.1273, 545696.5.peg.3022